One subsystem of AGORA2 Acinetobacter baumannii ABNIH23, a genome-scale metabolic model of Acinetobacter baumannii ABNIH23, version 2.01: 3 reactions and 3 genes.

1. 6, 7-Dihydropteridine Reductase, EC 1.5.1.34
   6,7-dihydrobiopterin + H+ + NADH => NAD+ + 5,6,7,8-tetrahydrobiopterin  (cytosol)
   Genes: ABNIH23_RS35925 or ABNIH23_RS34700
   MetaNetX MNXR97436

2. GTP Cyclohydrolase I, EC 3.5.4.16
   GTP + H2O => 7,8-dihydroneopterin 3-triphosphate(4-) + Formate + H+  (cytosol)
   Genes: 1094487.3.2303_1.peg
   Rhea 17476; KEGG R00424; MetaNetX MNXR100453

3. NADPH:6, 7-Dihydropteridine Oxidoreductase Ec:1.5.1.34
   6,7-dihydrobiopterin + H+ + NADPH => NADP+ + 5,6,7,8-tetrahydrobiopterin  (cytosol)
   Genes: ABNIH23_RS34700 or ABNIH23_RS35925
   MetaNetX MNXR105334

Subsystem: Tetrahydrobiopterin metabolism